Purine and Pyrimidine Biosynthesis in Butyrivibrio proteoclasticus B316
Subsystem of EMBL GEMs Butyrivibrio proteoclasticus B316, a genome-scale metabolic model of Butyrivibrio proteoclasticus B316. It holds 22 reactions and 24 genes.
The model file names no subsystems; reactions are grouped by the subsystem or pathway that their identifiers have in BiGG, VMH, KEGG or MetaCyc, so a group may be only a fragment of its pathway.

1. Adenylosuccinate synthase (ADSS), EC 6.3.4.4
   L-Aspartate + GTP + IMP → N6-(1,2-Dicarboxyethyl)-AMP + GDP + 2 H+ + Phosphate  (cytosol)
   Genes: WP_013280191.1

2. Adenylsuccinate lyase (ADSL1r), EC 4.3.2.2
   N6-(1,2-Dicarboxyethyl)-AMP ⇌ AMP + Fumarate  (cytosol)
   Genes: WP_013281598.1

3. Adenylosuccinate lyase (ADSL2r), EC 4.3.2.2
   (S)-2-[5-Amino-1-(5-phospho-D-ribosyl)imidazole-4-carboxamido]succinate ⇌ 5-Amino-1-(5-Phospho-D-ribosyl)imidazole-4-carboxamide + Fumarate  (cytosol)
   Genes: WP_013281598.1

4. Phosphoribosylaminoimidazolecarboxamide formyltransferase (AICART), EC 2.1.2.3
   10-Formyltetrahydrofolate + 5-Amino-1-(5-Phospho-D-ribosyl)imidazole-4-carboxamide ⇌ 5-Formamido-1-(5-phospho-D-ribosyl)imidazole-4-carboxamide + 5,6,7,8-Tetrahydrofolate  (cytosol)
   Genes: WP_042256477.1

5. IMP cyclohydrolase (IMPC), EC 3.5.4.10
   H2O + IMP ⇌ 5-Formamido-1-(5-phospho-D-ribosyl)imidazole-4-carboxamide  (cytosol)
   Genes: WP_042256477.1

6. Phosphoribosylglycinamide formyltransferase (GARFT), EC 2.1.2.2
   10-Formyltetrahydrofolate + N1-(5-Phospho-D-ribosyl)glycinamide ⇌ N2-Formyl-N1-(5-phospho-D-ribosyl)glycinamide + H+ + 5,6,7,8-Tetrahydrofolate  (cytosol)
   Genes: WP_013280267.1

7. Phosphoribosylformylglycinamidine synthase (PRFGS), EC 6.3.5.3
   ATP + N2-Formyl-N1-(5-phospho-D-ribosyl)glycinamide + L-Glutamine + H2O → ADP + 2-(Formamido)-N1-(5-phospho-D-ribosyl)acetamidine + L-Glutamate + H+ + Phosphate  (cytosol)
   Genes: WP_013280232.1

8. Phosphoribosylaminoimidazole synthase (PRAIS), EC 6.3.3.1
   ATP + 2-(Formamido)-N1-(5-phospho-D-ribosyl)acetamidine → ADP + 5-amino-1-(5-phospho-D-ribosyl)imidazole + 2 H+ + Phosphate  (cytosol)
   Genes: WP_042257605.1

9. Phosphoribosylaminoimidazole carboxylase (AIRC2), EC 6.3.4.18
   5-amino-1-(5-phospho-D-ribosyl)imidazole + ATP + Bicarbonate → 5-phosphoribosyl-5-carboxyaminoimidazole + ADP + H+ + Phosphate  (cytosol)
   Genes: WP_013280249.1

10. Phosphoribosylaminoimidazole carboxylase (mutase rxn) (AIRC3), EC 5.4.99.18
   5-amino-1-(5-phospho-D-ribosyl)imidazole-4-carboxylate ⇌ 5-phosphoribosyl-5-carboxyaminoimidazole  (cytosol)
   Genes: WP_013280249.1

11. Aspartate carbamoyltransferase (ASPCT), EC 2.1.3.2
   L-Aspartate + Carbamoyl phosphate → N-Carbamoyl-L-aspartate + H+ + Phosphate  (cytosol)
   Genes: WP_013281124.1 and WP_034475255.1

12. Dihydroorotase (DHORTS), EC 3.5.2.3
   (S)-Dihydroorotate + H2O ⇌ N-Carbamoyl-L-aspartate + H+  (cytosol)
   Genes: WP_042258099.1

13. CTP synthase (glutamine) (CTPS2), EC 6.3.4.2
   ATP + L-Glutamine + H2O + UTP → ADP + CTP + L-Glutamate + 2 H+ + Phosphate  (cytosol)
   Genes: WP_013279502.1

14. Dihydoorotic acid dehydrogenase  irreversible (DHORDi), EC 1.3.99.11
   (S)-Dihydroorotate + O2 → Hydrogen peroxide + Orotate  (cytosol)
   Genes: WP_013282172.1 and WP_013282173.1

15. Orotate phosphoribosyltransferase (ORPT), EC 2.4.2.10
   Orotidine 5'-phosphate + Diphosphate ⇌ Orotate + 5-Phospho-alpha-D-ribose 1-diphosphate  (cytosol)
   Genes: WP_013280261.1

16. Glutamine phosphoribosyldiphosphate amidotransferase (GLUPRT), EC 2.4.2.14
   L-Glutamine + H2O + 5-Phospho-alpha-D-ribose 1-diphosphate → L-Glutamate + Diphosphate + 5-Phospho-beta-D-ribosylamine  (cytosol)
   Genes: WP_013280422.1 or WP_013281599.1 or WP_013281977.1

17. Phosphoribosylglycinamide synthase (PRAGSr), EC 6.3.4.13
   ATP + Glycine + 5-Phospho-beta-D-ribosylamine ⇌ ADP + N1-(5-Phospho-D-ribosyl)glycinamide + H+ + Phosphate  (cytosol)
   Genes: WP_013280268.1

18. IMP dehydrogenase (IMPD), EC 1.1.1.205
   H2O + IMP + NAD+ → H+ + NADH + Xanthosine 5'-phosphate  (cytosol)
   Genes: WP_013281823.1

19. GMP synthase (GMPS2), EC 6.3.5.2
   ATP + L-Glutamine + H2O + Xanthosine 5'-phosphate → AMP + L-Glutamate + GMP + 2 H+ + Diphosphate  (cytosol)
   Genes: WP_013281371.1 or WP_013282164.1

20. Guanylate kinase  GMPdATP (GK2), EC 2.7.4.8
   DATP + GMP ⇌ DADP + GDP  (cytosol)
   Genes: WP_013280674.1 or WP_013282967.1

21. Orotidine-5'-phosphate decarboxylase (OMPDC), EC 4.1.1.23
   H+ + Orotidine 5'-phosphate → CO2 + UMP  (cytosol)

22. Phosphoribosylaminoimidazolesuccinocarboxamide synthase (PRASCSi), EC 6.3.2.6
   5-amino-1-(5-phospho-D-ribosyl)imidazole-4-carboxylate + L-Aspartate + ATP → (S)-2-[5-Amino-1-(5-phospho-D-ribosyl)imidazole-4-carboxamido]succinate + ADP + H+ + Phosphate  (cytosol)
   Genes: WP_013280538.1

Genes: WP_013281598.1, WP_013280191.1, WP_042256477.1, WP_013280249.1, WP_013281124.1, WP_034475255.1, WP_013279502.1, WP_013282172.1, WP_013282173.1, WP_042258099.1, WP_013280267.1, WP_013280674.1, WP_013282967.1, WP_013280422.1, WP_013281599.1, WP_013281977.1, WP_013281371.1, WP_013282164.1, WP_013281823.1, WP_013280261.1, WP_013280268.1, WP_042257605.1, WP_013280538.1, WP_013280232.1